A KEGG organism pathway
Organism: Grimontia kaedaensis (Prokaryotes > Bacteria > other Gammaproteobacteria > Grimontia)
Genes are placed on KEGG's reference pathway by orthology. The organism may not use every step.

Reaction sequence 1:
1. D-Fructose 6-phosphate => D-Glucosamine 6-phosphate. L-Glutamine + D-Fructose 6-phosphate <=> L-Glutamate + D-Glucosamine 6-phosphate (R00768, EC 2.6.1.16). Catalysed by glutamine---fructose-6-phosphate transaminase (isomerizing): glmS (K6Q96_16765), glmS (K6Q96_17880).
2. D-Glucosamine 6-phosphate => alpha-D-Glucosamine 1-phosphate. alpha-D-Glucosamine 1-phosphate <=> D-Glucosamine 6-phosphate (R02060, EC 5.4.2.10). Catalysed by phosphoglucosamine mutase: glmM (K6Q96_14015).
3. alpha-D-Glucosamine 1-phosphate => N-Acetyl-alpha-D-glucosamine 1-phosphate. Acetyl-CoA + alpha-D-Glucosamine 1-phosphate <=> CoA + N-Acetyl-alpha-D-glucosamine 1-phosphate (R05332, EC 2.3.1.157). Catalysed by bifunctional UDP-N-acetylglucosamine pyrophosphorylase / glucosamine-1-phosphate N-acetyltransferase: glmU (K6Q96_16810).
4. N-Acetyl-alpha-D-glucosamine 1-phosphate => UDP-N-acetyl-alpha-D-glucosamine. UTP + N-Acetyl-alpha-D-glucosamine 1-phosphate <=> Diphosphate + UDP-N-acetyl-alpha-D-glucosamine (R00416, EC 2.7.7.23). Catalysed by bifunctional UDP-N-acetylglucosamine pyrophosphorylase / glucosamine-1-phosphate N-acetyltransferase: glmU.
5. UDP-N-acetyl-alpha-D-glucosamine => UDP-N-acetyl-3-(1-carboxyvinyl)-D-glucosamine. Phosphoenolpyruvate + UDP-N-acetyl-alpha-D-glucosamine <=> UDP-N-acetyl-3-(1-carboxyvinyl)-D-glucosamine + Orthophosphate (R00660, EC 2.5.1.7). Catalysed by UDP-N-acetylglucosamine 1-carboxyvinyltransferase: murA (K6Q96_01795).
6. UDP-N-acetyl-3-(1-carboxyvinyl)-D-glucosamine => UDP-N-acetylmuramate. UDP-N-acetylmuramate + NAD+ <=> UDP-N-acetyl-3-(1-carboxyvinyl)-D-glucosamine + NADH + H+ (R03191, EC 1.3.1.98). Catalysed by UDP-N-acetylmuramate dehydrogenase: murB (K6Q96_16025). Alternatively: UDP-N-acetylmuramate + NADP+ <=> UDP-N-acetyl-3-(1-carboxyvinyl)-D-glucosamine + NADPH + H+ (R03192, EC 1.3.1.98). Catalysed by UDP-N-acetylmuramate dehydrogenase: murB.

Reaction sequence 2:
1. Sedoheptulose 7-phosphate <=> D-glycero-beta-D-manno-Heptose 7-phosphate (R05645, EC 5.3.1.28). Catalysed by D-sedoheptulose 7-phosphate isomerase: lpcA (K6Q96_03570).
2. D-glycero-beta-D-manno-Heptose 7-phosphate => D-glycero-beta-D-manno-Heptose 1,7-bisphosphate. ATP + D-glycero-beta-D-manno-Heptose 7-phosphate <=> ADP + D-glycero-beta-D-manno-Heptose 1,7-bisphosphate (R05646, EC 2.7.1.167). Catalysed by D-beta-D-heptose 7-phosphate kinase / D-beta-D-heptose 1-phosphate adenosyltransferase: hldE (K6Q96_14665).
3. D-glycero-beta-D-manno-Heptose 1,7-bisphosphate => D-glycero-beta-D-manno-Heptose 1-phosphate. D-glycero-beta-D-manno-Heptose 1,7-bisphosphate + H2O <=> D-glycero-beta-D-manno-Heptose 1-phosphate + Orthophosphate (R05647, EC 3.1.3.82). Catalysed by D-glycero-D-manno-heptose 1,7-bisphosphate phosphatase: gmhB (K6Q96_03480).
4. D-glycero-beta-D-manno-Heptose 1-phosphate => ADP-D-glycero-beta-D-manno-heptose. ATP + D-glycero-beta-D-manno-Heptose 1-phosphate <=> Diphosphate + ADP-D-glycero-beta-D-manno-heptose (R05644, EC 2.7.7.70). Catalysed by D-beta-D-heptose 7-phosphate kinase / D-beta-D-heptose 1-phosphate adenosyltransferase: hldE.
5. ADP-D-glycero-beta-D-manno-heptose <=> ADP-L-glycero-beta-D-manno-heptose (R05176, EC 5.1.3.20). Catalysed by ADP-L-glycero-D-manno-heptose 6-epimerase: rfaD (K6Q96_00720).

Reaction sequence 3:
1. D-Ribulose 5-phosphate => D-Arabinose 5-phosphate. D-Arabinose 5-phosphate <=> D-Ribulose 5-phosphate (R01530, EC 5.3.1.13). Catalysed by arabinose-5-phosphate isomerase: K6Q96_01755.
2. D-Arabinose 5-phosphate => 3-Deoxy-D-manno-octulosonate 8-phosphate. 3-Deoxy-D-manno-octulosonate 8-phosphate + Orthophosphate <=> Phosphoenolpyruvate + D-Arabinose 5-phosphate + H2O (R03254, EC 2.5.1.55). Catalysed by 2-dehydro-3-deoxyphosphooctonate aldolase (KDO 8-P synthase): kdsA (K6Q96_12960).
3. 3-Deoxy-D-manno-octulosonate 8-phosphate => 3-Deoxy-D-manno-octulosonate. 3-Deoxy-D-manno-octulosonate 8-phosphate + H2O <=> 3-Deoxy-D-manno-octulosonate + Orthophosphate (R03350, EC 3.1.3.45). Catalysed by 3-deoxy-D-manno-octulosonate 8-phosphate phosphatase (KDO 8-P phosphatase): kdsC (K6Q96_01750).
4. 3-Deoxy-D-manno-octulosonate => CMP-3-deoxy-D-manno-octulosonate. CTP + 3-Deoxy-D-manno-octulosonate <=> Diphosphate + CMP-3-deoxy-D-manno-octulosonate (R03351, EC 2.7.7.38). Catalysed by 3-deoxy-manno-octulosonate cytidylyltransferase (CMP-KDO synthetase): kdsB (K6Q96_09920).

Reaction sequence 4:
1. D-Glucose 1-phosphate => dTDP-glucose. dTTP + D-Glucose 1-phosphate <=> Diphosphate + dTDP-glucose (R02328, EC 2.7.7.24). Catalysed by glucose-1-phosphate thymidylyltransferase: rfbA (K6Q96_04350), rfbA (K6Q96_04515).
2. dTDP-glucose => dTDP-4-oxo-6-deoxy-D-glucose. dTDP-glucose <=> dTDP-4-oxo-6-deoxy-D-glucose + H2O (R06513, EC 4.2.1.46). Catalysed by dTDP-glucose 4,6-dehydratase: rffG (K6Q96_04345), rfbB (K6Q96_04510).
3. dTDP-4-oxo-6-deoxy-D-glucose <=> dTDP-4-dehydro-beta-L-rhamnose (R06514, EC 5.1.3.13). Catalysed by dTDP-4-dehydrorhamnose 3,5-epimerase: rfbC (K6Q96_04360), rfbC (K6Q96_04525).
4. dTDP-4-dehydro-beta-L-rhamnose => dTDP-L-rhamnose. dTDP-L-rhamnose + NADP+ <=> dTDP-4-dehydro-beta-L-rhamnose + NADPH + H+ (R02777, EC 1.1.1.133). Catalysed by dTDP-4-dehydrorhamnose reductase: rfbD (K6Q96_04355), rfbD (K6Q96_04520).

Reaction sequence 5:
1. D-Fructose 6-phosphate <=> D-Mannose 6-phosphate. D-Mannose 6-phosphate <=> D-Fructose 6-phosphate (R00772, EC 5.3.1.8). Catalysed by mannose-6-phosphate isomerase: manA (K6Q96_10795); mannose-1-phosphate guanylyltransferase / mannose-6-phosphate isomerase: K6Q96_04365.
2. D-Mannose 6-phosphate <=> D-Mannose 1-phosphate (R01818, EC 5.4.2.8). Catalysed by phosphomannomutase: K6Q96_04370.
3. D-Mannose 1-phosphate => GDP-mannose. GTP + D-Mannose 1-phosphate <=> Diphosphate + GDP-mannose (R00885, EC 2.7.7.13). Catalysed by mannose-1-phosphate guanylyltransferase / mannose-6-phosphate isomerase: K6Q96_04365.

Reaction sequence 6:
1. GDP-mannose => GDP-4-dehydro-6-deoxy-D-mannose. GDP-mannose <=> GDP-4-dehydro-6-deoxy-D-mannose + H2O (R00888, EC 4.2.1.47). Catalysed by GDPmannose 4,6-dehydratase: gmd (K6Q96_04425).
2. GDP-4-dehydro-6-deoxy-D-mannose => GDP-6-deoxy-D-talose. GDP-6-deoxy-D-talose + NAD+ <=> GDP-4-dehydro-6-deoxy-D-mannose + NADH + H+ (R03396, EC 1.1.1.135). Catalysed by GDP-6-deoxy-D-talose 4-dehydrogenase: K6Q96_04430. Alternatively: GDP-6-deoxy-D-talose + NADP+ <=> GDP-4-dehydro-6-deoxy-D-mannose + NADPH + H+ (R03398, EC 1.1.1.135). Catalysed by GDP-6-deoxy-D-talose 4-dehydrogenase: K6Q96_04430.

Reaction sequence 7:
1. alpha-D-Galactose => alpha-D-Galactose 1-phosphate. ATP + alpha-D-Galactose <=> ADP + alpha-D-Galactose 1-phosphate (R01092, EC 2.7.1.6). Catalysed by galactokinase: galK (K6Q96_23945).
2. alpha-D-Galactose 1-phosphate => UDP-alpha-D-galactose. UDP-glucose + alpha-D-Galactose 1-phosphate <=> D-Glucose 1-phosphate + UDP-alpha-D-galactose (R00955, EC 2.7.7.12). Catalysed by UDPglucose--hexose-1-phosphate uridylyltransferase: K6Q96_23950.

Reaction sequence 8 (genes listed for only part of it):
1. alpha-D-Glucose => alpha-D-Glucose 6-phosphate. Reaction R01786 or R02189. No gene is listed for this step.
2. alpha-D-Glucose 6-phosphate => D-Glucose 1-phosphate. D-Glucose 1-phosphate <=> alpha-D-Glucose 6-phosphate (R00959, EC 5.4.2.2). Catalysed by phosphoglucomutase: pgm (K6Q96_04925).
3. D-Glucose 1-phosphate => UDP-glucose. UTP + D-Glucose 1-phosphate <=> Diphosphate + UDP-glucose (R00289, EC 2.7.7.9). Catalysed by UTP--glucose-1-phosphate uridylyltransferase: galU (K6Q96_01465).

Reaction sequence 9 (genes listed for only part of it):
1. Sedoheptulose 7-phosphate <=> D-glycero-alpha-D-manno-Heptose 7-phosphate (R09769, EC 5.3.1.28). Catalysed by D-sedoheptulose 7-phosphate isomerase: lpcA.
2. D-glycero-alpha-D-manno-Heptose 7-phosphate => D-glycero-alpha-D-manno-Heptose 1,7-bisphosphate. Reaction R09770. No gene is listed for this step.
3. D-glycero-alpha-D-manno-Heptose 1,7-bisphosphate => D-glycero-alpha-D-manno-Heptose 1-phosphate. D-glycero-alpha-D-manno-Heptose 1,7-bisphosphate + H2O <=> D-glycero-alpha-D-manno-Heptose 1-phosphate + Orthophosphate (R09771, EC 3.1.3.83). Catalysed by D-glycero-D-manno-heptose 1,7-bisphosphate phosphatase: gmhB.
4. D-glycero-alpha-D-manno-Heptose 1-phosphate => GDP-D-glycero-alpha-D-manno-heptose. Reaction R09772. No gene is listed for this step.

Reaction sequence 10 (genes listed for only part of it):
1. 1,6-Anhydro-N-acetyl-beta-muramate => N-Acetylmuramic acid 6-phosphate. ATP + 1,6-Anhydro-N-acetyl-beta-muramate + H2O <=> ADP + N-Acetylmuramic acid 6-phosphate (R12755, EC 2.7.1.170). Catalysed by anhydro-N-acetylmuramic acid kinase: K6Q96_23070.
2. N-Acetylmuramic acid 6-phosphate => N-Acetylmuramate. N-Acetylmuramic acid 6-phosphate + H2O <=> N-Acetylmuramate + Orthophosphate (R11785, EC 3.1.3.105). Catalysed by N-acetyl-D-muramate 6-phosphate phosphatase: K6Q96_11495.
3. N-Acetylmuramate => N-Acetylmuramic acid alpha-1-phosphate. Reaction R11024. No gene is listed for this step.
4. N-Acetylmuramic acid alpha-1-phosphate => UDP-N-acetylmuramate. Reaction R11025. No gene is listed for this step.

Further reactions:
  UDP-N-acetyl-alpha-D-glucosamine => UDP-2-acetamido-2,6-dideoxy-beta-L-arabino-hexos-4-ulose. UDP-N-acetyl-alpha-D-glucosamine <=> UDP-2-acetamido-2,6-dideoxy-beta-L-arabino-hexos-4-ulose + H2O (R09697, EC 4.2.1.115). Catalysed by UDP-N-acetylglucosamine 4,6-dehydratase: pseB (K6Q96_05175).
  UDP-N-acetyl-alpha-D-glucosamine => UDP-2-acetamido-4-dehydro-2,6-dideoxyglucose. UDP-N-acetyl-alpha-D-glucosamine <=> UDP-2-acetamido-4-dehydro-2,6-dideoxyglucose + H2O (R10266, EC 4.2.1.135). Catalysed by UDP-N-acetylglucosamine 4,6-dehydratase: K6Q96_04445.
  Pseudaminic acid => CMP-pseudaminic acid. Pseudaminic acid + CTP <=> CMP-pseudaminic acid + Diphosphate (R09843, EC 2.7.7.81). Catalysed by pseudaminic acid cytidylyltransferase: pseF (K6Q96_05165).
  UDP-glucose => UDP-glucuronate. UDP-glucose + H2O + 2 NAD+ <=> UDP-glucuronate + 2 NADH + 2 H+ (R00286, EC 1.1.1.22). Catalysed by UDPglucose 6-dehydrogenase: K6Q96_04590.
  UDP-N-acetyl-alpha-D-glucosamine <=> UDP-N-acetyl-D-mannosamine (R00420, EC 5.1.3.14). Catalysed by UDP-N-acetylglucosamine 2-epimerase (non-hydrolysing): wecB (K6Q96_04530).
  UDP-glucose <=> UDP-alpha-D-galactose (R00291, EC 5.1.3.2). Catalysed by UDP-glucose 4-epimerase: galE (K6Q96_05425), K6Q96_17905.
  alpha-D-Glucose 6-phosphate <=> D-Fructose 6-phosphate (R13199, EC 5.3.1.9). Catalysed by glucose-6-phosphate isomerase: pgi (K6Q96_15395).
  D-Fructose => D-Fructose 6-phosphate. ATP + D-Fructose <=> ADP + D-Fructose 6-phosphate (R00760, EC 2.7.1.4). Catalysed by fructokinase: mak (K6Q96_17560), K6Q96_17610.

This pathway is Biosynthesis of nucleotide sugars - Grimontia kaedaensis.
KEGG pathway gkd01250
Class: Pathway map

Modules complete in this genome:
  CMP-KDO biosynthesis, ribulose-5P => CMP-KDO (M00063)
  ADP-LDmanHep biosynthesis, sedoheptulose-7P => ADP-LDmanHep (M00064)
  UDP-Gal biosynthesis, Gal => UDP-Gal (M00554)
  dTDP-L-Rha biosynthesis, Glc-1P => dTDP-L-Rha (M00793)
  UDP-GlcNAc biosynthesis, prokaryotes, Fru-6P => UDP-GlcNAc (M00909)
  UDP-MurNAc biosynthesis, Fru-6P => UDP-MurNAc (M00995)
  UDP-QuiNAc biosynthesis, UDP-GlcNAc => UDP-QuiNAc (M01009)
  GDP-Man biosynthesis, Fru-6P => GDP-Man (M01000)
  GDP-6-deoxy-Tal biosynthesis, GDP-Man => GDP-6-deoxy-Tal (M01019)
